iCN718 strain model 470.1737: Cysteine metabolism
Organism: Acinetobacter baumannii strain 470.1737
12 reactions and 10 genes.

1. L-Cystine Lysteine-lyase (deaminating), EC 4.4.1.1, 4.4.1.8, 4.4.1.
   L Cystine C6H12N2O4S2 + H2O => Ammonium + Pyruvate + Thiocysteine  (cytosol)
   Genes: ABAYE0405

2. D-cysteine desulfhydrase, EC 4.4.1.15
   D-Cysteine + H2O <=> Hydrogen sulfide + Ammonium + Pyruvate  (cytosol)
   Genes: ABAYE3037

3. Cysteine synthase, EC 2.5.1.47, 2.5.1.65
   O-Acetyl-L-serine + Hydrogen sulfide => Acetate + L-Cysteine + H+  (cytosol)
   Genes: ABAYE3184 or ABAYE3696

4. ASPA1
   L-Cysteate + 2-Oxoglutarate <=> Acetate + L-Glutamate  (cytosol)
   Genes: ABAYE0951

5. Cysteine transaminase, EC 2.6.1.1, 2.6.1.3
   L-Glutamate + Mercaptopyruvate => 2-Oxoglutarate + L-Cysteine  (cytosol)
   Genes: ABAYE0951

6. ASPA2
   3-Sulfino-L-alanine + 2-Oxoglutarate => 3-Sulfinopyruvate + L-Glutamate  (cytosol)
   Genes: ABAYE0951

7. Cysteine Desulfhydrase, EC 4.4.1.1, 4.4.1.28, 4.4.1.8
   L-Cysteine + H2O => Hydrogen sulfide + Ammonium + Pyruvate  (cytosol)
   Genes: ABAYE0405

8. Cysteinyl-tRNA synthetase, EC 6.1.1.15, 6.1.1.16
   ATP C10H12N5O13P3 + L-Cysteine + TRNA(Cys) => AMP C10H12N5O7P + L-Cysteinyl-tRNA(Cys) + Diphosphate  (cytosol)
   Genes: ABAYE2493

9. Serine O-acetyltransferase, EC 2.3.1.30
   Acetyl-CoA + L-Serine <=> O-Acetyl-L-serine + CoA  (cytosol)
   Genes: ABAYE2191 or ABAYE2248

10. O-acetyl-L-serine sulfhydrylase, EC 2.5.1.47
   O-Acetyl-L-serine + Thiosulfate => Acetate + S-Sulfo-L-cysteine  (cytosol)
   Genes: ABAYE3184 or ABAYE3696

11. Cysteine synthase  Thiosulfate, EC 2.5.1.47, 2.5.1.49, 4.2.99.8
   O-Acetyl-L-serine + Reduced thioredoxin + Thiosulfate => Acetate + L-Cysteine + H+ + Sulfite + Oxidized thioredoxin  (cytosol)
   Genes: ABAYE3184 or ABAYE3696 or ABAYE0264

12. L-Serine hydro-lyase, EC 4.3.1.17
   L-Serine => 2-Aminoacrylate + H2O  (cytosol)
   Genes: ABAYE2377

Genes: ABAYE0405, ABAYE2191, ABAYE2248, ABAYE3184, ABAYE3696, ABAYE2377, ABAYE2493, ABAYE3037, ABAYE0264, ABAYE0951